Pentose phosphate pathway in Cryptococcus gattii WM276
Subsystem of Cryptococcus_gattii_wm276_gca_000185945.ASM18594v1-O--164.20841096253662 (zoey-rw/soil_microbe_GEMs), a genome-scale metabolic model of Cryptococcus gattii WM276. It holds 7 reactions and 5 genes.
The model file names no subsystems; reactions are grouped by the subsystem or pathway that their identifiers have in BiGG, VMH, KEGG or MetaCyc, so a group may be only a fragment of its pathway.

1. D-Ribulose-5-phosphate 3-epimerase (5.1.3.1)
   D-ribulose 5-phosphate <-> D-xylulose 5-phosphate  (cytosol)
   Genes: ADV19870

2. sedoheptulose-7-phosphate:D-glyceraldehyde-3-phosphate glycolaldehyde transferase (2.2.1.1)
   aldehydo-D-ribose 5-phosphate(2-) + D-xylulose 5-phosphate <-> D-glyceraldehyde 3-phosphate(2-) + sedoheptulose 7-phosphate(2-)  (cytosol)
   Genes: ADV21687

3. sedoheptulose-7-phosphate:D-glyceraldehyde-3-phosphate glyceronetransferase (2.2.1.2)
   D-glyceraldehyde 3-phosphate(2-) + sedoheptulose 7-phosphate(2-) <-> D-erythrose 4-phosphate(2-) + beta-D-fructofuranose 6-phosphate(2-)  (cytosol)
   Genes: ADV19338

4. 2-deoxy-D-ribose-5-phosphate acetaldehyde-lyase (D-glyceraldehyde-3-phosphate-forming) (4.1.2.4)
   acetaldehyde + D-glyceraldehyde 3-phosphate(2-) <-> 2-deoxy-D-ribose 5-phosphate  (cytosol)

5. D-ribose-5-phosphate aldose-ketose-isomerase (5.3.1.6)
   D-ribulose 5-phosphate <-> aldehydo-D-ribose 5-phosphate(2-)  (cytosol)
   Genes: ADV24534

6. D-Ribose 1.5-phosphomutase (5.4.2.2|5.4.2.7)
   alpha-D-ribose 1-phosphate(2-) <-> aldehydo-D-ribose 5-phosphate(2-)  (cytosol)
   Genes: ADV25658

7. 2-deoxy-D-ribose 1-phosphate 1.5-phosphomutase (5.4.2.7)
   2-deoxy-alpha-D-ribose 1-phosphate(2-) -> 2-deoxy-D-ribose 5-phosphate  (cytosol)

Genes: ADV21687, ADV19338, ADV19870, ADV24534, ADV25658